One subsystem of iECB_1328 (pascalaldo/bigg_models_data), a genome-scale metabolic model of an organism or community that the file does not name: 3 reactions and 5 genes.

1. D Galactosamine transport via PEPPyr periplasm
   D Galactosamine [periplasm] + Phosphoenolpyruvate [cytosol] -> D Galactosamine 6 phosphate [cytosol] + Pyruvate [cytosol]
   Genes: ECB_03001 and ECB_03005 and ECB_03006 and ECB_03007

2. N Acetyl D Galactosamine 6 phosphate isomerase, EC 3.5.99, 5.3.1.-
   D Galactosamine 6 phosphate + H2O -> D Tagatose 6 phosphate + Ammonium  (cytosol)
   Genes: ECB_03008

3. D Galactosamine 6 phosphate isomerase
   H2O + N Acetyl D galactosamine 6 phosphate -> D Galactosamine 6 phosphate + Ammonium  (cytosol)
   Genes: ECB_03008

Genes: ECB_03008, ECB_03001, ECB_03005, ECB_03006, ECB_03007

Subsystem: Alternate Carbon source